Organism: Saccharomyces cerevisiae S288C
Source: YMDB

## Proteins
Probable 1-acyl-sn-glycerol-3-phosphate acyltransferase (SLC1, YDL052C, P33333); Glycerol-3-phosphate O-acyltransferase 1 (GPT1, YBL011W, P32784); Glycerol-3-phosphate O-acyltransferase 2 (GPT2, YKR067W, P36148); Lysophospholipid acyltransferase (ALE1, YOR175C, Q08548); CDP-diacylglycerol--glycerol-3-phosphate 3-phosphatidyltransferase (PGS1, YCL004W, P25578); Phosphatidate cytidylyltransferase (CDS1, YBR029C, P38221); Cardiolipin synthase (CRD1, YDL142C, Q07560); Lipase 5 (TGL5, YOR081C, Q12043); Lipase 4 (TGL4, YKR089C, P36165); Phosphatidylglycerophosphatase GEP4, mitochondrial (GEP4, YHR100C, P38812); Taz1p (N1NWI7); Cld1p (N1P9W4); Mitochondrial distribution and morphology protein 35 (MDM35, YKL053C-A, O60200); Mitochondrial distribution and morphology protein 10 (MDM10, YAL010C, P18409); Maintenance of mitochondrial morphology protein 1 (MMM1, YLL006W, P41800); Mitochondrial distribution and morphology protein 34 (MDM34, YGL219C, P53083); Phosphatidate cytidylyltransferase, mitochondrial (TAM41, YGR046W, P53230); Protein UPS1, mitochondrial (UPS1, YLR193C, Q05776); Lysophosphatidic acid:oleoyl-CoA acyltransferase 1 (LOA1, YPR139C, Q06508); Mitochondrial distribution and morphology protein 12 (MDM12, YOL009C, Q92328)

## Metabolites
Coenzyme A; Glycerol 3-phosphate; Pyrophosphate; LPA(16:0/0:0); Cytidine triphosphate; Palmityl-CoA; Dihydroxyacetone phosphate; Cytidine monophosphate; NADPH; NADP; hexadec-2-enoyl-CoA; palmitoyl-CoA; hydron; water; phosphate; PA(16:0/16:1(9Z)); CL(16:1(11Z)/16:1(9Z)/18:1(11Z)/20:0); 1-MLCL(0:0/16:0/16:0/16:0); 2-MLCL(16:0/16:0/16:0/0:0); CDP-DG(16:1(11Z)/16:1(9Z)); CDP-DG(18:1(11Z)/20:0); PA(16:1(11Z)/16:1(9Z)); PGP(16:1(11Z)/16:1(9Z)); PG(16:1(11Z)/16:1(9Z)); Glycerone phosphate

## Reactions of these enzymes among the pathway's metabolites
1. PA(16:1(11Z)/16:1(9Z)) + Hydrogen Ion + Cytidine triphosphate => Pyrophosphate + CDP-DG(16:1(11Z)/16:1(9Z)); enzyme: Phosphatidate cytidylyltransferase (CDS1), Phosphatidate cytidylyltransferase, mitochondrial (TAM41)
2. CDP-DG(16:1(11Z)/16:1(9Z)) + Glycerol 3-phosphate => PGP(16:1(11Z)/16:1(9Z)) + Hydrogen Ion + Cytidine monophosphate; enzyme: CDP-diacylglycerol--glycerol-3-phosphate 3-phosphatidyltransferase (PGS1)
3. PGP(16:1(11Z)/16:1(9Z)) + Water => Phosphate + PG(16:1(11Z)/16:1(9Z)); enzyme: Phosphatidylglycerophosphatase GEP4, mitochondrial (GEP4)
4. PG(16:1(11Z)/16:1(9Z)) + CDP-DG(18:1(11Z)/20:0) => Cytidine monophosphate + Hydrogen Ion + CL(16:1(11Z)/16:1(9Z)/18:1(11Z)/20:0); enzyme: Cardiolipin synthase (CRD1)
5. CL(16:1(11Z)/16:1(9Z)/18:1(11Z)/20:0) => 1-MLCL(0:0/16:0/16:0/16:0); enzyme: Cld1p (N1P9W4)
6. 2-MLCL(16:0/16:0/16:0/0:0) => CL(16:1(11Z)/16:1(9Z)/18:1(11Z)/20:0); enzyme: Taz1p (N1NWI7)

Pathway: Cardiolipin Biosynthesis CL(16:1(11Z)/16:1(9Z)/18:1(11Z)/20:0) (PW012716)